A KEGG organism pathway
Organism: Xanthomonas citri pv. citri UI7 (Prokaryotes > Bacteria > other Gammaproteobacteria > Xanthomonas)
The steps and any description are KEGG's general ones. This genome's genes are matched to them by orthology.

[Reaction sequence 1]
1. Acetyl-[acyl-carrier protein] + Malonyl-[acyl-carrier protein] => Acetoacetyl-[acp]. Acetyl-[acyl-carrier protein] + Malonyl-[acyl-carrier protein] <=> Acetoacetyl-[acp] + CO2 + Acyl-carrier protein (R04355, EC 2.3.1.179, 2.3.1.41). Catalysed by 3-oxoacyl-[acyl-carrier-protein] synthase I: J159_03782, J159_04213; 3-oxoacyl-[acyl-carrier-protein] synthase II: J159_01260.
2. Acetoacetyl-[acp] => (3R)-3-Hydroxybutanoyl-[acyl-carrier protein]. (3R)-3-Hydroxybutanoyl-[acyl-carrier protein] + NADP+ <=> Acetoacetyl-[acp] + NADPH + H+ (R04533, EC 1.1.1.100). Catalysed by 3-oxoacyl-[acyl-carrier protein] reductase: J159_00196, J159_00503, J159_01258, J159_02276, J159_04218.
3. (3R)-3-Hydroxybutanoyl-[acyl-carrier protein] => But-2-enoyl-[acyl-carrier protein]. (3R)-3-Hydroxybutanoyl-[acyl-carrier protein] <=> But-2-enoyl-[acyl-carrier protein] + H2O (R04428, EC 4.2.1.59). Catalysed by 3-hydroxyacyl-[acyl-carrier protein] dehydratase / trans-2-decenoyl-[acyl-carrier protein] isomerase: J159_03781; 3-hydroxyacyl-[acyl-carrier-protein] dehydratase: J159_01552.
4. But-2-enoyl-[acyl-carrier protein] => Butyryl-[acp]. Butyryl-[acp] + NAD+ <=> But-2-enoyl-[acyl-carrier protein] + NADH + H+ (R04429, EC 1.3.1.9). Catalysed by enoyl-[acyl-carrier protein] reductase / trans-2-enoyl-CoA reductase (NAD+): J159_00254.
5. Butyryl-[acp] + Malonyl-[acyl-carrier protein] => 3-Oxohexanoyl-[acp]. Butyryl-[acp] + Malonyl-[acyl-carrier protein] <=> 3-Oxohexanoyl-[acp] + CO2 + Acyl-carrier protein (R04952, EC 2.3.1.179, 2.3.1.41). Catalysed by 3-oxoacyl-[acyl-carrier-protein] synthase I: J159_03782, J159_04213; 3-oxoacyl-[acyl-carrier-protein] synthase II: J159_01260.
6. 3-Oxohexanoyl-[acp] => (3R)-3-Hydroxyhexanoyl-[acyl-carrier protein]. (3R)-3-Hydroxyhexanoyl-[acyl-carrier protein] + NADP+ <=> 3-Oxohexanoyl-[acp] + NADPH + H+ (R04953, EC 1.1.1.100). Catalysed by 3-oxoacyl-[acyl-carrier protein] reductase: J159_00196, J159_00503, J159_01258, J159_02276, J159_04218.
7. (3R)-3-Hydroxyhexanoyl-[acyl-carrier protein] => trans-Hex-2-enoyl-[acp]. (3R)-3-Hydroxyhexanoyl-[acyl-carrier protein] <=> trans-Hex-2-enoyl-[acp] + H2O (R04954, EC 4.2.1.59). Catalysed by 3-hydroxyacyl-[acyl-carrier protein] dehydratase / trans-2-decenoyl-[acyl-carrier protein] isomerase: J159_03781; 3-hydroxyacyl-[acyl-carrier-protein] dehydratase: J159_01552.
8. trans-Hex-2-enoyl-[acp] => Hexanoyl-[acp]. Hexanoyl-[acp] + NAD+ <=> trans-Hex-2-enoyl-[acp] + NADH + H+ (R04955, EC 1.3.1.9). Catalysed by enoyl-[acyl-carrier protein] reductase / trans-2-enoyl-CoA reductase (NAD+): J159_00254.
9. Hexanoyl-[acp] + Malonyl-[acyl-carrier protein] => 3-Oxooctanoyl-[acp]. Hexanoyl-[acp] + Malonyl-[acyl-carrier protein] <=> 3-Oxooctanoyl-[acp] + CO2 + Acyl-carrier protein (R04957, EC 2.3.1.179, 2.3.1.41). Catalysed by 3-oxoacyl-[acyl-carrier-protein] synthase I: J159_03782, J159_04213; 3-oxoacyl-[acyl-carrier-protein] synthase II: J159_01260.
10. 3-Oxooctanoyl-[acp] => (3R)-3-Hydroxyoctanoyl-[acyl-carrier protein]. (3R)-3-Hydroxyoctanoyl-[acyl-carrier protein] + NADP+ <=> 3-Oxooctanoyl-[acp] + NADPH + H+ (R04536, EC 1.1.1.100). Catalysed by 3-oxoacyl-[acyl-carrier protein] reductase: J159_00196, J159_00503, J159_01258, J159_02276, J159_04218.
11. (3R)-3-Hydroxyoctanoyl-[acyl-carrier protein] => trans-Oct-2-enoyl-[acp]. (3R)-3-Hydroxyoctanoyl-[acyl-carrier protein] <=> trans-Oct-2-enoyl-[acp] + H2O (R04537, EC 4.2.1.59). Catalysed by 3-hydroxyacyl-[acyl-carrier protein] dehydratase / trans-2-decenoyl-[acyl-carrier protein] isomerase: J159_03781; 3-hydroxyacyl-[acyl-carrier-protein] dehydratase: J159_01552.
12. trans-Oct-2-enoyl-[acp] => Octanoyl-[acp]. Octanoyl-[acp] + NAD+ <=> trans-Oct-2-enoyl-[acp] + NADH + H+ (R04958, EC 1.3.1.9). Catalysed by enoyl-[acyl-carrier protein] reductase / trans-2-enoyl-CoA reductase (NAD+): J159_00254.
13. Octanoyl-[acp] + Malonyl-[acyl-carrier protein] => 3-Oxodecanoyl-[acp]. Octanoyl-[acp] + Malonyl-[acyl-carrier protein] <=> 3-Oxodecanoyl-[acp] + CO2 + Acyl-carrier protein (R04960, EC 2.3.1.179, 2.3.1.41). Catalysed by 3-oxoacyl-[acyl-carrier-protein] synthase I: J159_03782, J159_04213; 3-oxoacyl-[acyl-carrier-protein] synthase II: J159_01260.
14. 3-Oxodecanoyl-[acp] => (3R)-3-Hydroxydecanoyl-[acyl-carrier protein]. (3R)-3-Hydroxydecanoyl-[acyl-carrier protein] + NADP+ <=> 3-Oxodecanoyl-[acp] + NADPH (R04534, EC 1.1.1.100). Catalysed by 3-oxoacyl-[acyl-carrier protein] reductase: J159_00196, J159_00503, J159_01258, J159_02276, J159_04218.
15. (3R)-3-Hydroxydecanoyl-[acyl-carrier protein] => trans-Dec-2-enoyl-[acp]. (3R)-3-Hydroxydecanoyl-[acyl-carrier protein] <=> trans-Dec-2-enoyl-[acp] + H2O (R04535, EC 4.2.1.59). Catalysed by 3-hydroxyacyl-[acyl-carrier protein] dehydratase / trans-2-decenoyl-[acyl-carrier protein] isomerase: J159_03781; 3-hydroxyacyl-[acyl-carrier-protein] dehydratase: J159_01552.
16. trans-Dec-2-enoyl-[acp] => Decanoyl-[acp]. Decanoyl-[acp] + NAD+ <=> trans-Dec-2-enoyl-[acp] + NADH + H+ (R04961, EC 1.3.1.9). Catalysed by enoyl-[acyl-carrier protein] reductase / trans-2-enoyl-CoA reductase (NAD+): J159_00254.
17. Decanoyl-[acp] + Malonyl-[acyl-carrier protein] => 3-Oxododecanoyl-[acp]. Decanoyl-[acp] + Malonyl-[acyl-carrier protein] <=> 3-Oxododecanoyl-[acp] + CO2 + Acyl-carrier protein (R04963, EC 2.3.1.179, 2.3.1.41). Catalysed by 3-oxoacyl-[acyl-carrier-protein] synthase I: J159_03782, J159_04213; 3-oxoacyl-[acyl-carrier-protein] synthase II: J159_01260.
18. 3-Oxododecanoyl-[acp] => (3R)-3-Hydroxydodecanoyl-[acyl-carrier protein]. (3R)-3-Hydroxydodecanoyl-[acyl-carrier protein] + NADP+ <=> 3-Oxododecanoyl-[acp] + NADPH + H+ (R04964, EC 1.1.1.100). Catalysed by 3-oxoacyl-[acyl-carrier protein] reductase: J159_00196, J159_00503, J159_01258, J159_02276, J159_04218.
19. (3R)-3-Hydroxydodecanoyl-[acyl-carrier protein] => trans-Dodec-2-enoyl-[acp]. (3R)-3-Hydroxydodecanoyl-[acyl-carrier protein] <=> trans-Dodec-2-enoyl-[acp] + H2O (R04965, EC 4.2.1.59). Catalysed by 3-hydroxyacyl-[acyl-carrier protein] dehydratase / trans-2-decenoyl-[acyl-carrier protein] isomerase: J159_03781; 3-hydroxyacyl-[acyl-carrier-protein] dehydratase: J159_01552.
20. trans-Dodec-2-enoyl-[acp] => Dodecanoyl-[acyl-carrier protein]. Dodecanoyl-[acyl-carrier protein] + NAD+ <=> trans-Dodec-2-enoyl-[acp] + NADH + H+ (R04724, EC 1.3.1.9). Catalysed by enoyl-[acyl-carrier protein] reductase / trans-2-enoyl-CoA reductase (NAD+): J159_00254.
21. Dodecanoyl-[acyl-carrier protein] + Malonyl-[acyl-carrier protein] => 3-Oxotetradecanoyl-[acp]. Dodecanoyl-[acyl-carrier protein] + Malonyl-[acyl-carrier protein] <=> 3-Oxotetradecanoyl-[acp] + CO2 + Acyl-carrier protein (R04726, EC 2.3.1.179, 2.3.1.41). Catalysed by 3-oxoacyl-[acyl-carrier-protein] synthase I: J159_03782, J159_04213; 3-oxoacyl-[acyl-carrier-protein] synthase II: J159_01260.
22. 3-Oxotetradecanoyl-[acp] => (3R)-3-Hydroxytetradecanoyl-[acyl-carrier protein]. (3R)-3-Hydroxytetradecanoyl-[acyl-carrier protein] + NADP+ <=> 3-Oxotetradecanoyl-[acp] + NADPH + H+ (R04566, EC 1.1.1.100). Catalysed by 3-oxoacyl-[acyl-carrier protein] reductase: J159_00196, J159_00503, J159_01258, J159_02276, J159_04218.
23. (3R)-3-Hydroxytetradecanoyl-[acyl-carrier protein] => trans-Tetradec-2-enoyl-[acp]. (3R)-3-Hydroxytetradecanoyl-[acyl-carrier protein] <=> trans-Tetradec-2-enoyl-[acp] + H2O (R04568, EC 4.2.1.59). Catalysed by 3-hydroxyacyl-[acyl-carrier protein] dehydratase / trans-2-decenoyl-[acyl-carrier protein] isomerase: J159_03781; 3-hydroxyacyl-[acyl-carrier-protein] dehydratase: J159_01552.
24. trans-Tetradec-2-enoyl-[acp] => Tetradecanoyl-[acp]. Tetradecanoyl-[acp] + NAD+ <=> trans-Tetradec-2-enoyl-[acp] + NADH + H+ (R04966, EC 1.3.1.9). Catalysed by enoyl-[acyl-carrier protein] reductase / trans-2-enoyl-CoA reductase (NAD+): J159_00254.
25. Tetradecanoyl-[acp] + Malonyl-[acyl-carrier protein] => 3-Oxohexadecanoyl-[acp]. Tetradecanoyl-[acp] + Malonyl-[acyl-carrier protein] <=> 3-Oxohexadecanoyl-[acp] + CO2 + Acyl-carrier protein (R04968, EC 2.3.1.179, 2.3.1.41). Catalysed by 3-oxoacyl-[acyl-carrier-protein] synthase I: J159_03782, J159_04213; 3-oxoacyl-[acyl-carrier-protein] synthase II: J159_01260.
26. 3-Oxohexadecanoyl-[acp] => (3R)-3-Hydroxypalmitoyl-[acyl-carrier protein]. (3R)-3-Hydroxypalmitoyl-[acyl-carrier protein] + NADP+ <=> 3-Oxohexadecanoyl-[acp] + NADPH + H+ (R04543, EC 1.1.1.100). Catalysed by 3-oxoacyl-[acyl-carrier protein] reductase: J159_00196, J159_00503, J159_01258, J159_02276, J159_04218.
27. (3R)-3-Hydroxypalmitoyl-[acyl-carrier protein] => trans-Hexadec-2-enoyl-[acp]. (3R)-3-Hydroxypalmitoyl-[acyl-carrier protein] <=> trans-Hexadec-2-enoyl-[acp] + H2O (R04544, EC 4.2.1.59). Catalysed by 3-hydroxyacyl-[acyl-carrier protein] dehydratase / trans-2-decenoyl-[acyl-carrier protein] isomerase: J159_03781; 3-hydroxyacyl-[acyl-carrier-protein] dehydratase: J159_01552.
28. trans-Hexadec-2-enoyl-[acp] => Hexadecanoyl-[acp]. Hexadecanoyl-[acp] + NAD+ <=> trans-Hexadec-2-enoyl-[acp] + NADH + H+ (R04969, EC 1.3.1.9). Catalysed by enoyl-[acyl-carrier protein] reductase / trans-2-enoyl-CoA reductase (NAD+): J159_00254.

[Reaction sequence 2]
1. Palmitoyl-CoA => trans-Hexadec-2-enoyl-CoA. Palmitoyl-CoA + FAD <=> trans-Hexadec-2-enoyl-CoA + FADH2 (R01279, EC 1.3.99.-). Catalysed by acyl-CoA dehydrogenase: J159_03216.
2. trans-Hexadec-2-enoyl-CoA <=> (S)-3-Hydroxyhexadecanoyl-CoA. (S)-3-Hydroxyhexadecanoyl-CoA <=> trans-Hexadec-2-enoyl-CoA + H2O (R04738, EC 4.2.1.17). Catalysed by 3-hydroxyacyl-CoA dehydrogenase / enoyl-CoA hydratase / 3-hydroxybutyryl-CoA epimerase: J159_01458.
3. (S)-3-Hydroxyhexadecanoyl-CoA <=> 3-Oxopalmitoyl-CoA. (S)-3-Hydroxyhexadecanoyl-CoA + NAD+ <=> 3-Oxopalmitoyl-CoA + NADH + H+ (R04737, EC 1.1.1.35). Catalysed by 3-hydroxyacyl-CoA dehydrogenase / enoyl-CoA hydratase / 3-hydroxybutyryl-CoA epimerase: J159_01458; 3-hydroxyacyl-CoA dehydrogenase: J159_02160.
4. 3-Oxopalmitoyl-CoA <=> Tetradecanoyl-CoA + Acetyl-CoA. Tetradecanoyl-CoA + Acetyl-CoA <=> CoA + 3-Oxopalmitoyl-CoA (R03991, EC 2.3.1.16). Catalysed by acetyl-CoA acyltransferase: J159_02159.
5. Tetradecanoyl-CoA => trans-Tetradec-2-enoyl-CoA. Tetradecanoyl-CoA + FAD <=> trans-Tetradec-2-enoyl-CoA + FADH2 (R03990, EC 1.3.99.-). Catalysed by acyl-CoA dehydrogenase: J159_03216.
6. trans-Tetradec-2-enoyl-CoA <=> (S)-3-Hydroxytetradecanoyl-CoA. (S)-3-Hydroxytetradecanoyl-CoA <=> trans-Tetradec-2-enoyl-CoA + H2O (R04740, EC 4.2.1.17). Catalysed by 3-hydroxyacyl-CoA dehydrogenase / enoyl-CoA hydratase / 3-hydroxybutyryl-CoA epimerase: J159_01458.
7. (S)-3-Hydroxytetradecanoyl-CoA <=> 3-Oxotetradecanoyl-CoA. (S)-3-Hydroxytetradecanoyl-CoA + NAD+ <=> 3-Oxotetradecanoyl-CoA + NADH (R04739, EC 1.1.1.35). Catalysed by 3-hydroxyacyl-CoA dehydrogenase / enoyl-CoA hydratase / 3-hydroxybutyryl-CoA epimerase: J159_01458; 3-hydroxyacyl-CoA dehydrogenase: J159_02160.
8. 3-Oxotetradecanoyl-CoA <=> Lauroyl-CoA + Acetyl-CoA. Lauroyl-CoA + Acetyl-CoA <=> CoA + 3-Oxotetradecanoyl-CoA (R03858, EC 2.3.1.16). Catalysed by acetyl-CoA acyltransferase: J159_02159.
9. Lauroyl-CoA => 2-trans-Dodecenoyl-CoA. Lauroyl-CoA + FAD <=> 2-trans-Dodecenoyl-CoA + FADH2 (R03857, EC 1.3.99.-). Catalysed by acyl-CoA dehydrogenase: J159_03216.
10. 2-trans-Dodecenoyl-CoA <=> (S)-3-Hydroxydodecanoyl-CoA. (S)-3-Hydroxydodecanoyl-CoA <=> 2-trans-Dodecenoyl-CoA + H2O (R04170, EC 4.2.1.17). Catalysed by 3-hydroxyacyl-CoA dehydrogenase / enoyl-CoA hydratase / 3-hydroxybutyryl-CoA epimerase: J159_01458.
11. (S)-3-Hydroxydodecanoyl-CoA <=> 3-Oxododecanoyl-CoA. (S)-3-Hydroxydodecanoyl-CoA + NAD+ <=> 3-Oxododecanoyl-CoA + NADH + H+ (R04741, EC 1.1.1.35). Catalysed by 3-hydroxyacyl-CoA dehydrogenase / enoyl-CoA hydratase / 3-hydroxybutyryl-CoA epimerase: J159_01458; 3-hydroxyacyl-CoA dehydrogenase: J159_02160.
12. 3-Oxododecanoyl-CoA <=> Decanoyl-CoA + Acetyl-CoA. Decanoyl-CoA + Acetyl-CoA <=> CoA + 3-Oxododecanoyl-CoA (R04742, EC 2.3.1.16). Catalysed by acetyl-CoA acyltransferase: J159_02159.
13. Decanoyl-CoA => trans-Dec-2-enoyl-CoA. Decanoyl-CoA + FAD <=> trans-Dec-2-enoyl-CoA + FADH2 (R04754, EC 1.3.99.-). Catalysed by acyl-CoA dehydrogenase: J159_03216.
14. trans-Dec-2-enoyl-CoA <=> (S)-Hydroxydecanoyl-CoA. (S)-Hydroxydecanoyl-CoA <=> trans-Dec-2-enoyl-CoA + H2O (R04744, EC 4.2.1.17). Catalysed by 3-hydroxyacyl-CoA dehydrogenase / enoyl-CoA hydratase / 3-hydroxybutyryl-CoA epimerase: J159_01458.
15. (S)-Hydroxydecanoyl-CoA <=> 3-Oxodecanoyl-CoA. (S)-Hydroxydecanoyl-CoA + NAD+ <=> 3-Oxodecanoyl-CoA + NADH + H+ (R04743, EC 1.1.1.35). Catalysed by 3-hydroxyacyl-CoA dehydrogenase: J159_02160.
16. 3-Oxodecanoyl-CoA <=> Octanoyl-CoA + Acetyl-CoA. Octanoyl-CoA + Acetyl-CoA <=> CoA + 3-Oxodecanoyl-CoA (R03778, EC 2.3.1.16). Catalysed by acetyl-CoA acyltransferase: J159_02159.
17. Octanoyl-CoA => trans-Oct-2-enoyl-CoA. Octanoyl-CoA + FAD <=> trans-Oct-2-enoyl-CoA + FADH2 (R03777, EC 1.3.99.-). Catalysed by acyl-CoA dehydrogenase: J159_03216.
18. trans-Oct-2-enoyl-CoA <=> (S)-3-Hydroxyoctanoyl-CoA. (S)-3-Hydroxyoctanoyl-CoA <=> trans-Oct-2-enoyl-CoA + H2O (R04746, EC 4.2.1.17). Catalysed by 3-hydroxyacyl-CoA dehydrogenase / enoyl-CoA hydratase / 3-hydroxybutyryl-CoA epimerase: J159_01458.
19. (S)-3-Hydroxyoctanoyl-CoA <=> 3-Oxooctanoyl-CoA. (S)-3-Hydroxyoctanoyl-CoA + NAD+ <=> 3-Oxooctanoyl-CoA + NADH + H+ (R04745, EC 1.1.1.35). Catalysed by 3-hydroxyacyl-CoA dehydrogenase / enoyl-CoA hydratase / 3-hydroxybutyryl-CoA epimerase: J159_01458; 3-hydroxyacyl-CoA dehydrogenase: J159_02160.
20. 3-Oxooctanoyl-CoA <=> Hexanoyl-CoA + Acetyl-CoA. Hexanoyl-CoA + Acetyl-CoA <=> CoA + 3-Oxooctanoyl-CoA (R04747, EC 2.3.1.16). Catalysed by acetyl-CoA acyltransferase: J159_02159.
21. Hexanoyl-CoA => trans-Hex-2-enoyl-CoA. Hexanoyl-CoA + FAD <=> trans-Hex-2-enoyl-CoA + FADH2 (R04751, EC 1.3.99.-). Catalysed by acyl-CoA dehydrogenase: J159_03216.
22. trans-Hex-2-enoyl-CoA <=> (S)-Hydroxyhexanoyl-CoA. (S)-Hydroxyhexanoyl-CoA <=> trans-Hex-2-enoyl-CoA + H2O (R04749, EC 4.2.1.17). Catalysed by 3-hydroxyacyl-CoA dehydrogenase / enoyl-CoA hydratase / 3-hydroxybutyryl-CoA epimerase: J159_01458.
23. (S)-Hydroxyhexanoyl-CoA <=> 3-Oxohexanoyl-CoA. (S)-Hydroxyhexanoyl-CoA + NAD+ <=> 3-Oxohexanoyl-CoA + NADH + H+ (R04748, EC 1.1.1.35). Catalysed by 3-hydroxyacyl-CoA dehydrogenase / enoyl-CoA hydratase / 3-hydroxybutyryl-CoA epimerase: J159_01458; 3-hydroxyacyl-CoA dehydrogenase: J159_02160.
24. 3-Oxohexanoyl-CoA <=> Butanoyl-CoA + Acetyl-CoA. Acetyl-CoA + Butanoyl-CoA <=> CoA + 3-Oxohexanoyl-CoA (R01177, EC 2.3.1.16, 2.3.1.9). Catalysed by acetyl-CoA C-acetyltransferase: J159_00328, J159_01489; acetyl-CoA acyltransferase: J159_02159.
25. Butanoyl-CoA <=> Crotonoyl-CoA. Butanoyl-CoA + FAD <=> FADH2 + Crotonoyl-CoA (R01175, EC 1.3.99.-). Catalysed by acyl-CoA dehydrogenase: J159_03216.
26. Crotonoyl-CoA <=> (S)-3-Hydroxybutanoyl-CoA. (S)-3-Hydroxybutanoyl-CoA <=> Crotonoyl-CoA + H2O (R03026, EC 4.2.1.17). Catalysed by 3-hydroxyacyl-CoA dehydrogenase / enoyl-CoA hydratase / 3-hydroxybutyryl-CoA epimerase: J159_01458.
27. (S)-3-Hydroxybutanoyl-CoA <=> Acetoacetyl-CoA. (S)-3-Hydroxybutanoyl-CoA + NAD+ <=> Acetoacetyl-CoA + NADH + H+ (R01975, EC 1.1.1.35). Catalysed by 3-hydroxyacyl-CoA dehydrogenase / enoyl-CoA hydratase / 3-hydroxybutyryl-CoA epimerase: J159_01458; 3-hydroxyacyl-CoA dehydrogenase: J159_02160.
28. Acetoacetyl-CoA <=> Acetyl-CoA. 2 Acetyl-CoA <=> CoA + Acetoacetyl-CoA (R00238, EC 2.3.1.16, 2.3.1.9). Catalysed by acetyl-CoA C-acetyltransferase: J159_00328, J159_01489; acetyl-CoA acyltransferase: J159_02159.

[Reaction sequence 3 (genes listed for only part of it)]
1. Acetyl-CoA => Malonyl-CoA. ATP + Acetyl-CoA + HCO3- <=> ADP + Orthophosphate + Malonyl-CoA (R00742, EC 6.4.1.2). Catalysed by acetyl-CoA carboxylase, biotin carboxylase subunit: J159_00648; acetyl-CoA carboxylase carboxyl transferase subunit alpha: J159_01547; acetyl-CoA carboxylase carboxyl transferase subunit beta: J159_02878; acetyl-CoA carboxylase biotin carboxyl carrier protein: J159_00650.
2. Malonyl-CoA => Malonyl-[acyl-carrier protein]. Malonyl-CoA + Acyl-carrier protein <=> CoA + Malonyl-[acyl-carrier protein] (R01626, EC 2.3.1.39). Catalysed by [acyl-carrier-protein] S-malonyltransferase: J159_00685, J159_01257.
3. From the substrate of step 1: Acetyl-CoA => Acetyl-[acyl-carrier protein]. Reaction R01624. No gene is listed for this step.
4. Acetyl-[acyl-carrier protein] + Malonyl-[acyl-carrier protein] => Acetoacetyl-[acp]. Reaction R04355 (J159_03782, J159_04213, J159_01260), as in step 1 of reaction sequence 1.
Alternative to steps 3-4: Acetyl-CoA + Malonyl-[acyl-carrier protein] => Acetoacetyl-[acp]. Acetyl-CoA + Malonyl-[acyl-carrier protein] <=> Acetoacetyl-[acp] + CoA + CO2 (R10707, EC 2.3.1.180). Catalysed by 3-oxoacyl-[acyl-carrier-protein] synthase III: J159_01255, J159_02109, J159_02737.

[Further reactions]
Hexadecanoic acid => Palmitoyl-CoA. ATP + Hexadecanoic acid + CoA <=> AMP + Palmitoyl-CoA + Diphosphate (R01280, EC 6.2.1.3). Catalysed by long-chain-fatty-acid---CoA ligase: J159_02024.
Hexadecanoyl-[acp] => 3-Oxostearoyl-[acp]. Hexadecanoyl-[acp] + Malonyl-[acyl-carrier protein] <=> 3-Oxostearoyl-[acp] + Acyl-carrier protein + CO2 (R07762, EC 2.3.1.179, 2.3.1.41). Catalysed by 3-oxoacyl-[acyl-carrier-protein] synthase I: J159_03782, J159_04213; 3-oxoacyl-[acyl-carrier-protein] synthase II: J159_01260.
3-Oxostearoyl-[acp] => (3R)-3-Hydroxyoctadecanoyl-[acyl-carrier protein]. 3-Oxostearoyl-[acp] + NADPH + H+ <=> (3R)-3-Hydroxyoctadecanoyl-[acyl-carrier protein] + NADP+ (R07763, EC 1.1.1.100). Catalysed by 3-oxoacyl-[acyl-carrier protein] reductase: J159_00196, J159_00503, J159_01258, J159_02276, J159_04218.
(3R)-3-Hydroxyoctadecanoyl-[acyl-carrier protein] => (2E)-Octadecenoyl-[acp]. (3R)-3-Hydroxyoctadecanoyl-[acyl-carrier protein] <=> (2E)-Octadecenoyl-[acp] + H2O (R07764, EC 2.3.1.-, 4.2.1.-). Catalysed by 3-hydroxyacyl-[acyl-carrier-protein] dehydratase: J159_01552.
Links Stearoyl-CoA and Oleoyl-CoA. Stearoyl-CoA + 2 Ferrocytochrome b5 + Oxygen + 2 H+ <=> Oleoyl-CoA + 2 Ferricytochrome b5 + 2 H2O (R02222, EC 1.14.19.1). Catalysed by stearoyl-CoA desaturase (Delta-9 desaturase): J159_00294, J159_01521.
Links Stearoyl-CoA and Oleoyl-CoA. Stearoyl-CoA + NADPH + H+ + Oxygen <=> Oleoyl-CoA + NADP+ + 2 H2O (R12048, EC 1.14.19.-). Catalysed by NADPH-dependent stearoyl-CoA 9-desaturase: J159_04086; stearoyl-CoA 9-desaturase NADPH oxidoreductase: J159_04087.

Name of this pathway: Fatty acid metabolism - Xanthomonas citri pv. citri UI7
KEGG pathway xcu01212
Class: Pathway map

[Modules complete in this genome]
beta-Oxidation, acyl-CoA synthesis (M00086)
Fatty acid biosynthesis, initiation (M00082)
Fatty acid biosynthesis, elongation (M00083)
beta-Oxidation (M00087)
